One subsystem of Path2Models BMID000000140755, a genome-scale metabolic model of Treponema pallidum subsp. pertenue (strain Samoa D): 5 reactions and 5 genes.
The model assigns no subsystems; reactions are grouped by the KEGG pathway of their KEGG reaction, so a group may be only a fragment of its pathway. Arrows are two-way because the pipeline did not curate directions.

- H(+) + oxaloacetate + GTP <-> CO(2) + GDP(2-) + phosphoenolpyruvate in the intracellular. GTP:oxaloacetate carboxy-lyase (adding GTP;phosphoenolpyruvate-forming) (EC 4.1.1.32), encoded by TPESAMD_0122. KEGG R00431.
- H(+) + CO(2) + phosphoenolpyruvate + IDP <-> ITP(3-) + oxaloacetate in the intracellular. ITP:oxaloacetate carboxy-lyase (adding ITP; phosphoenolpyruvate-forming) (EC 4.1.1.32, 4.1.1.49), encoded by TPESAMD_0122. KEGG R00726.
- CO(2) + ADP + phosphoenolpyruvate <-> ATP + oxaloacetate in the intracellular. ATP:oxaloacetate carboxy-lyase (transphosphorylating;phosphoenolpyruvate-forming) (EC 4.1.1.49), encoded by TPESAMD_0122. KEGG R00341.
- pyruvate + ATP + bicarbonate <-> H(+) + oxaloacetate + ADP + phosphate in the intracellular. Pyruvate:carbon-dioxide ligase (ADP-forming) (EC 6.4.1.1), encoded by TPESAMD_0055 or TPESAMD_0056 or TPESAMD_0057. KEGG R00344.
- H(+) + CO(2) + reduced ferredoxin + acetyl-CoA(4-) <-> CoA + oxidized ferredoxin + pyruvate in the intracellular. pyruvate:ferredoxin 2-oxidoreductase (CoA-acetylating) (EC 1.2.7.-, 1.2.7.1), encoded by TPESAMD_0939. KEGG R01196.

Genes: TPESAMD_0122, TPESAMD_0055, TPESAMD_0056, TPESAMD_0057, TPESAMD_0939

Subsystem: Citrate cycle (TCA cycle)